Glucosinolate biosynthesis in Desulfomonile tiedjei (strain ATCC 49306 / DSM 6799 / DCB-1)
Subsystem of Path2Models BMID000000142679, a genome-scale metabolic model of Desulfomonile tiedjei (strain ATCC 49306 / DSM 6799 / DCB-1). It holds 3 reactions and 2 genes.
The model assigns no subsystems; reactions are grouped by the KEGG pathway of their KEGG reaction, so a group may be only a fragment of its pathway. Arrows are two-way because the pipeline did not curate directions.

1. L-Valine:2-oxoglutarate aminotransferase, EC 2.6.1.42, 2.6.1.6
   3-methyl-2-oxobutanoate + L-glutamate <-> L-valine zwitterion + 2-oxoglutarate  (intracellular)
   Genes: Desti_0558 or Desti_3054

2. L-Isoleucine:2-oxoglutarate aminotransferase, EC 2.6.1.42, 2.6.1.67
   2-oxoglutarate + L-isoleucine zwitterion <-> (S)-3-methyl-2-oxovalerate + L-glutamate  (intracellular)
   Genes: Desti_0558 or Desti_3054

3. L-Leucine:2-oxoglutarate aminotransferase, EC 2.6.1.42, 2.6.1.6, 2.6.1.67
   4-methyl-2-oxopentanoate + L-glutamate <-> L-leucine zwitterion + 2-oxoglutarate  (intracellular)
   Genes: Desti_0558 or Desti_3054